One subsystem of Path2Models BMID000000142492, a genome-scale metabolic model of Mycobacterium smegmatis (strain ATCC 700084 / mc(2)155): 4 reactions and 6 genes.
The model assigns no subsystems; reactions are grouped by the KEGG pathway of their KEGG reaction, so a group may be only a fragment of its pathway. Arrows are two-way because the pipeline did not curate directions.

1. dTDP-6-deoxy-L-talose:NADP+ 4-oxidoreductase, EC 1.1.1.133, 1.1.1.134
   H(+) + dTDP-4-dehydro-6-deoxy-L-mannose(2-) + NADPH <-> NADP(+) + dTDP-6-deoxy-beta-L-mannose  (intracellular)
   Genes: MSMEI_1782
   KEGG R02776, R02777

2. dTDP-4-dehydro-6-deoxy-D-glucose 3,5-epimerase, EC 5.1.3.13
   dTDP-4-dehydro-6-deoxy-L-mannose(2-) <-> dTDP-4-dehydro-6-deoxy-alpha-D-glucose  (intracellular)
   Genes: MSMEI_1475 or MSMEI_5815
   KEGG R06514

3. dTDPglucose 4,6-hydro-lyase, EC 4.2.1.46
   H2O + dTDP-4-dehydro-6-deoxy-alpha-D-glucose <-> dTDP-alpha-D-glucose  (intracellular)
   Genes: MSMEI_1476
   KEGG R06513

4. dTTP:alpha-D-glucose-1-phosphate thymidylyltransferase, EC 2.7.7.24, 2.7.7.33
   H(+) + diphosphate(3-) + dTDP-alpha-D-glucose <-> H(+) + dTTP(3-) + alpha-D-glucose 1-phosphate(2-)  (intracellular)
   Genes: MSMEI_0377 or MSMEI_5822
   KEGG R02328

Genes: MSMEI_1782, MSMEI_1475, MSMEI_5815, MSMEI_1476, MSMEI_0377, MSMEI_5822

Subsystem: Polyketide sugar unit biosynthesis